Cardiolipin Biosynthesis CL(20:3(11Z,14Z,17Z)/20:4(5Z,8Z,11Z,14Z)/18:2(9Z,12Z)/22:6(4Z,7Z,10Z,13Z,16Z,19Z)) (SMP0250377)

Organism: Homo sapiens
Category: Metabolite Pathway / Metabolic

Summary
Cardiolipin (CL) is an important component of the inner mitochondrial membrane where it constitutes about 20% of the total lipid composition. It is essential for the optimal function of numerous enzymes that are involved in mitochondrial energy metabolism (Wikipedia). Cardiolipin biosynthesis occurs mainly in the mitochondria, but there also exists an alternative synthesis route for CDP-diacylglycerol that takes place in the endoplasmic reticulum. This second route may supplement this pathway. All membrane-localized enzymes are coloured dark green in the image. First, dihydroxyacetone phosphate (or glycerone phosphate) from glycolysis is used by the cytosolic enzyme glycerol-3-phosphate dehydrogenase [NAD(+)] to synthesize sn-glycerol 3-phosphate. Second, the mitochondrial outer membrane enzyme glycerol-3-phosphate acyltransferase esterifies an acyl-group to the sn-1 position of sn-glycerol 3-phosphate to form 1-acyl-sn-glycerol 3-phosphate (lysophosphatidic acid or LPA). Third, the enzyme 1-acyl-sn-glycerol-3-phosphate acyltransferase converts LPA into phosphatidic acid (PA or 1,2-diacyl-sn-glycerol 3-phosphate) by esterifying an acyl-group to the sn-2 position of the glycerol backbone. PA is then transferred to the inner mitochondrial membrane to continue cardiolipin synthesis. Fourth, magnesium-dependent phosphatidate cytidylyltransferase catalyzes the conversion of PA into CDP-diacylglycerol. Fifth, CDP-diacylglycerol--glycerol-3-phosphate 3-phosphatidyltransferase synthesizes phosphatidylglycerophosphate (PGP). Sixth, phosphatidylglycerophosphatase and protein-tyrosine phosphatase dephosphorylates PGP to form phosphatidylglycerol (PG). Last, cardiolipin synthase catalyzes the synthesis of cardiolipin by transferring a phosphatidyl group from a second CDP-diacylglycerol to PG. It requires a divalent metal cation cofactor.

Reactions among these elements
1. Dihydroxyacetone phosphate + NADH => Glycerol 3-phosphate + NAD; catalysed by Glycerol-3-phosphate dehydrogenase [NAD(+)], cytoplasmic (GPD1)

Proteins
Glycerol-3-phosphate dehydrogenase [NAD(+)], cytoplasmic (GPD1, P21695); 1-Acyl-sn-glycerol-3-phosphate acyltransferase epsilon (AGPAT5, Q9NUQ2); Phosphatidate cytidylyltransferase 2 (CDS2, O95674); CDP-diacylglycerol--glycerol-3-phosphate 3-phosphatidyltransferase, mitochondrial (PGS1, Q32NB8); Phosphatidylglycerophosphatase and protein-tyrosine phosphatase 1 (PTPMT1, Q8WUK0); Cardiolipin synthase (CRLS1, Q9UJA2); Glycerol-3-phosphate acyltransferase

Genes in the diagram
GPAM

Metabolites
Arachidonyl-CoA; CDP-DG(18:2(9Z,12Z)/22:6(4Z,7Z,10Z,13Z,16Z,19Z)); Coenzyme A; Cytidine monophosphate; Cytidine triphosphate; Dihydroxyacetone phosphate; Eicosatrienoyl-CoA; Glycerol 3-phosphate; Hydrogen Ion; NAD; NADH; PG(16:0/16:0); Phosphate; Pyrophosphate; Water

References
PMID 16678169, PMID 21173190, PMID 22409430, PMID 18238778, PMID 16460752, PMID 24549054, PMID 7772607, PMID 14702039, PMID 17974005